AGORA2 Escherichia coli KTE153: Nucleotide interconversion
Organism: Escherichia coli KTE153
86 reactions and 77 genes.

- 2,3-cyclic UMP(1-) + H2O → 3-UMP(2-) + H+ in the cytosol. 2,3-Cyclic UMP 3-nucleotidohydrolase (EC 3.1.4.16), encoded by WKA_RS01385.
- 2,3-Cyclic CMP + H2O → 3-cmp + H+ in the cytosol. 2,3-Cyclic CMP 3-nucleotidohydrolase (EC 3.1.4.16), encoded by WKA_RS01385.
- 2,3-Cyclic AMP + H2O → 3-AMP(2-) + H+ in the cytosol. 2,3-Cyclic AMP 3-nucleotidohydrolase (EC 3.1.4.16), encoded by WKA_RS01385.
- 2,3-Cyclic GMP + H2O → 3-GMP + H+ in the cytosol. 2,3-Cyclic GMP 3-nucleotidohydrolase (EC 3.1.4.16), encoded by WKA_RS01385.
- AMP + ATP ⇌ 2 ADP in the cytosol. Adenylate Kinase (EC 2.7.4.3), encoded by 1169393.3.626_17.peg.
- AMP + GTP ⇌ ADP + GDP in the cytosol. Adentylate Kinase (GTP) (EC 2.7.4.10, 2.7.4.4), encoded by 1169393.3.626_17.peg.
- ATP → 3,5-cyclic AMP(1-) + Diphosphate in the cytosol. Adenylate Cyclase (EC 4.6.1.1), encoded by (WKA_RS03720 or WP_000281692.1 or WKA_RS07605) or (WKA_RS03720 or WP_000281692.1 or WKA_RS07605).
- 3,5-cyclic AMP(1-) + H2O → AMP + H+ in the cytosol. 3, 5-Cyclic-Nucleotide Phosphodiesterase (EC 3.1.4.17, 3.1.4.53), encoded by WKA_RS07720.
- ADPribose + H2O → AMP + 2 H+ + alpha-D-Ribose 5-phosphate in the cytosol. ADPribose Diphosphatase (EC 3.6.1.13), encoded by WKA_RS07710 or WP_000917117.1.
- AMP + H2O → Adenine + alpha-D-Ribose 5-phosphate in the cytosol. AMP nucleosidase (EC 3.2.2.4), encoded by WP_001060232.1 or WKA_RS12930.
- Adenine + H2O + H+ → Hypoxanthine + Ammonium in the cytosol. adenine deaminase (EC 3.5.4.2), encoded by WP_001065677.1 or WKA_RS04345.
- H2O + Hypoxanthine + NAD+ → H+ + NADH + Xanthine in the cytosol. hypoxanthine dehydrogenase (EC 1.17.1.4), encoded by WKA_RS08765 or WKA_RS08760 or WKA_RS08755.
- phosphate + xanthosine ⇌ alpha-D-Ribose 1-phosphate + Xanthine in the cytosol. Purine-Nucleoside Phosphorylase (Xanthosine) (EC 2.4.2.-, 2.4.2.1), encoded by WKA_RS22450 or WKA_RS10745 or (WP_000224879.1 or WP_000283878.1).
- Adenosine + phosphate ⇌ Adenine + alpha-D-Ribose 1-phosphate in the cytosol. Purine-Nucleoside Phosphorylase (Adenosine) (EC 2.4.2.1), encoded by WKA_RS22450 or WKA_RS10745 or (WP_000224879.1 or WP_000283878.1).
- P(1),P(4)-bis(5-adenosyl) tetraphosphate(4-) + H2O → 2 ADP + 2 H+ in the cytosol. Ap4A hydrolase (EC 3.6.1.41), encoded by WKA_RS22105.
- H2O + adenosine 3,5-bismonophosphate(4-) → AMP + phosphate in the cytosol. 3, 5-Bisphosphate Nucleotidase (EC 3.1.3.7, 3.1.3.97), encoded by WKA_RS01380.
- 3,5-Cyclic nucleotide + H2O ⇌ Nucleoside 5-phosphate in the cytosol. 3,5-Cyclic-nucleotide 5-nucleotidohydrolase, encoded by WKA_RS07720.
- ATP + Cytidine → ADP + CMP + H+ in the cytosol. ATPcytidine 5-Phosphotransferase (EC 2.7.1.213, 2.7.1.48), encoded by WKA_RS12305 or WP_001295424.1 or (WKA_RS09110 or WP_000808349.1).
- Cytidine + GTP → CMP + GDP + H+ in the cytosol. cytidine kinase (GTP) (EC 2.7.1.213, 2.7.1.48), encoded by WKA_RS12305 or WP_001295424.1 or (WP_000808349.1 or WKA_RS09110).
- ATP + CMP ⇌ ADP + CDP in the cytosol. Cytidylate Kinase (CMP) (EC 2.7.4.14, 2.7.4.25), encoded by WKA_RS18145 or WP_000125016.1.
- AMP + CTP ⇌ ADP + CDP in the cytosol. adenylate kinase (CTP), encoded by 1169393.3.626_17.peg.
- ATP + CDP ⇌ ADP + CTP in the cytosol. Nucleoside-Diphosphate Kinase (ATP:CDP) (EC 2.7.4.6), encoded by WKA_RS10275 or WP_000963841.1.
- CTP + H2O + H+ → Ammonium + UTP in the cytosol. dCTP deaminase (EC 3.5.4.13), encoded by WP_001234777.1 or WKA_RS12310.
- ATP + Ammonium + UTP → ADP + CTP + 2 H+ + phosphate in the cytosol. CTP Synthase (NH3) (EC 6.3.4.2), encoded by WKA_RS09215 or (WKA_RS07065 or WP_000207680.1).
- CTP + Reduced thioredoxin → dCTP + H2O + Oxidized thioredoxin in the cytosol. ribonucleoside-triphosphate reductase (CTP) (EC 1.17.4.2), encoded by WKA_RS01280.
- AMP + dCTP ⇌ ADP + dCDP in the cytosol. adenylate kinase (dCTP), encoded by 1169393.3.626_17.peg.
- ATP + dCMP ⇌ ADP + dCDP in the cytosol. Cytidylate Kinase (dCMP) (EC 2.7.4.13, 2.7.4.14, 2.7.4.25), encoded by WKA_RS18145 or WP_000125016.1.
- ATP + dCDP ⇌ ADP + dCTP in the cytosol. Nucleoside-Diphosphate Kinase (ATP:dCDP) (EC 2.7.4.6), encoded by WKA_RS10275 or WP_000963841.1.
- dCTP + H2O + H+ → dUTP + Ammonium in the cytosol. dCTP deaminase (EC 3.5.4.13), encoded by WP_001234777.1 or WKA_RS12310.
- AMP + dUTP ⇌ ADP + dUDP in the cytosol. adenylate kinase (dUTP), encoded by 1169393.3.626_17.peg.
- ATP + dUDP ⇌ ADP + dUTP in the cytosol. Nucleoside-Diphosphate Kinase (ATP:dUDP) (EC 2.7.4.6), encoded by WKA_RS10275 or WP_000963841.1.
- ATP + dUMP ⇌ ADP + dUDP in the cytosol. ATP:dUMP Phosphotransferase (EC 3.2.1.18), encoded by WKA_RS02025 or WKA_RS04560 or WP_001295237.1.
- Cytidine + UTP → CMP + H+ + UDP in the cytosol. UTPcytidine 5-phosphotransferase (EC 2.7.1.48), encoded by WKA_RS12305 or WP_001295424.1 or (WP_000808349.1 or WKA_RS09110).
- ATP + UDP ⇌ ADP + UTP in the cytosol. Nucleoside-Diphosphate Kinase (ATP:UDP) (EC 2.7.4.6), encoded by 1169393.3.2670_16.peg.
- Reduced thioredoxin + UTP → dUTP + H2O + Oxidized thioredoxin in the cytosol. ribonucleoside-triphosphate reductase (UTP) (EC 1.17.4.2), encoded by WKA_RS01280.
- AMP + UTP ⇌ ADP + UDP in the cytosol. Uridine triphosphate:AMP phosphotransferase (EC 2.7.4.10), encoded by 1169393.3.626_17.peg.
- CDP + Reduced thioredoxin → dCDP + H2O + Oxidized thioredoxin in the cytosol. Ribonucleoside-Diphosphate Reductase (CDP) (EC 1.17.4.1), encoded by WKA_RS11495 or (WKA_RS09725 and WKA_RS09735 and WKA_RS09730) or WKA_RS11500.
- ATP + dGMP ⇌ ADP + dGDP in the cytosol. Deoxyguanylate Kinase (dGMP:ATP) (EC 2.7.4.12, 2.7.4.13, 2.7.4.8), encoded by (WP_001295237.1 or WKA_RS04560 or WKA_RS02025) or (WKA_RS02025 or WP_001295237.1 or WKA_RS04560).
- AMP + dGTP ⇌ ADP + dGDP in the cytosol. adenylate kinase (dGTP), encoded by 1169393.3.626_17.peg.
- ATP + dGDP ⇌ ADP + dGTP in the cytosol. Nucleoside-Diphosphate Kinase (ATP:dGDP) (EC 2.7.4.6), encoded by WKA_RS10275 or WP_000963841.1.
- dGTP + H2O → Deoxyguanosine + triphosphate(5-) in the cytosol. Nucleoside triphosphate tripolyhydrolase (EC 3.1.5.1), encoded by WP_000057086.1.
- AMP + triphosphate(5-) ⇌ ADP + Diphosphate in the cytosol. adenylate kinase (Inorganic triphosphate) (EC 2.7.4.3), encoded by WP_001313630.1 or WKA_RS20000.
- ATP + Deoxyuridine → ADP + dUMP + H+ in the cytosol. Deoxyuridine Kinase (ATP:Deoxyuridine) (EC 2.7.1.145, 2.7.1.21), encoded by (WP_000068076.1 or WKA_RS16335) or WP_001173653.1.
- dUMP + 5,10-Methylenetetrahydrofolate → 7,8-Dihydrofolate + dTMP in the cytosol. Thymidylate Synthase (EC 2.1.1.45), encoded by 1169393.3.2968_20.peg.
- ATP + dTMP → ADP + dTDP in the cytosol. DTMP Kinase (EC 2.7.4.12, 2.7.4.13, 2.7.4.9), encoded by WKA_RS17315 or WP_001257013.1.
- AMP + dTTP ⇌ ADP + dTDP in the cytosol. adenylate kinase (dTTP), encoded by 1169393.3.626_17.peg.
- ATP + dTDP ⇌ ADP + dTTP in the cytosol. Nucleoside-Diphosphate Kinase (ATP:dTDP) (EC 2.7.4.6), encoded by WKA_RS10275 or WP_000963841.1.
- Deoxyuridine + phosphate ⇌ 2-Deoxy-D-ribose 1-phosphate + uracil in the cytosol. Deoxyuridine Phosphorylase (EC 2.4.2.1, 2.4.2.2, 2.4.2.3, 2.4.2.4), encoded by WKA_RS22450 or (WP_000224879.1 or WP_000283878.1).
- Guanosine 3-diphosphate 5-triphosphate + H2O → H+ + phosphate + Guanosine 3,5-bis(diphosphate) in the cytosol. guanosine-5-triphosphate,3-diphosphate diphosphatase (EC 3.6.1.40), encoded by WKA_RS03855 or WP_000535977.1.
- H2O + Guanosine 3,5-bis(diphosphate) → GDP + Diphosphate in the cytosol. guanosine-3,5-bis(diphosphate) 3-diphosphatase (EC 3.1.7.2), encoded by WKA_RS09205 or WKA_RS04550.
- H2O + Inosine → Hypoxanthine + D-ribose in the cytosol. Inosine hydrolase (EC 3.2.2.8), encoded by WKA_RS22215 or WKA_RS11855 or WKA_RS22220.
- ATP + GDP ⇌ ADP + GTP in the cytosol. Nucleoside-Diphosphate Kinase (ATP:GDP) (EC 2.7.4.6), encoded by WKA_RS10275 or WP_000963841.1.
- ATP + dIDP ⇌ ADP + dITP(4-) in the cytosol. Nucleoside-Diphosphate Kinase (ATP:DIDP) (EC 2.7.4.6), encoded by WP_000963841.1.
- ATP + Nucleoside phosphate ⇌ ADP + Nucleoside diphosphate in the cytosol. ATP:nucleoside-phosphate phosphotransferase, encoded by WKA_RS04560 or WP_001295237.1 or WKA_RS02025.
- dAMP(2-) + H2O → 2-deoxyadenosine + phosphate in the cytosol. 5-Nucleotidase (dAMP) (EC 3.1.3.5, 3.1.3.89), encoded by WKA_RS19970 or WKA_RS02945 or WKA_RS02935 or WKA_RS02950.
- 2-deoxyadenosine + H2O + H+ → Deoxyinosine + Ammonium in the cytosol. Deoxyadenosine Deaminase (EC 3.5.4.4), encoded by WKA_RS14825 or WP_000567511.1.
- AMP + H2O → Adenosine + phosphate in the cytosol. 5-Nucleotidase (AMP) (EC 3.1.3.5), encoded by WKA_RS19970 or WKA_RS02945 or WKA_RS02935 or WKA_RS02950.
- Adenosine + ATP → ADP + AMP + H+ in the cytosol. Adenosine Kinase (EC 2.7.1.20, 2.7.1.74), encoded by WKA_RS21840 or WP_001269525.1.
- dGMP + H2O → Deoxyguanosine + phosphate in the cytosol. 5-Nucleotidase (dGMP) (EC 3.1.3.5, 3.1.3.89), encoded by WKA_RS02935 or WKA_RS02950 or WKA_RS19970 or WKA_RS02945.
- 3,5-cyclic GMP(1-) + H2O → GMP + H+ in the cytosol. 3, 5-Cyclic-Nucleotide Phosphodiesterase (EC 3.1.4.17, 3.1.4.35), encoded by WKA_RS07720.
- ATP + GMP ⇌ ADP + GDP in the cytosol. Guanylate Kinase (GMP:ATP) (EC 2.7.4.8), encoded by (WP_001295237.1 or WKA_RS04560 or WKA_RS02025) or (WP_001295237.1 or WKA_RS04560 or WKA_RS02025).
- dATP + GMP ⇌ dADP + GDP in the cytosol. guanylate kinase (GMPdATP) (EC 2.7.4.8), encoded by WKA_RS04560 or WP_001295237.1 or WKA_RS02025.
- AMP + dATP ⇌ ADP + dADP in the cytosol. adenylate kinase (dATP), encoded by 1169393.3.626_17.peg.
- ATP + dADP ⇌ ADP + dATP in the cytosol. Nucleoside-Diphosphate Kinase (ATP:dADP) (EC 2.7.4.6), encoded by WKA_RS10275 or WP_000963841.1.
- ATP + dAMP(2-) ⇌ ADP + dADP in the cytosol. ATP:AMP Phosphotransferase Ec:2.7.4.11, encoded by WKA_RS20000 or WP_001313630.1.
- GMP + 2 H+ + NADPH → IMP + NADP+ + Ammonium in the cytosol. GMP Reductase (EC 1.7.1.7), encoded by 1169393.3.225.peg.
- L-aspartate + GTP + IMP → N6-(1,2-Dicarboxyethyl)-AMP + GDP + 2 H+ + phosphate in the cytosol. Adenylosuccinate Synthase (EC 6.3.4.4), encoded by 1169393.3.4499.peg.
- H2O + IMP + NAD+ → H+ + NADH + Xanthosine 5-phosphate in the cytosol. IMP Dehydrogenase (EC 1.1.1.205), encoded by 1169393.3.2656_19.peg.
- ATP + L-glutamine + H2O + Xanthosine 5-phosphate → AMP + L-glutamate + GMP + 2 H+ + Diphosphate in the cytosol. GMP Synthase (EC 6.3.5.2), encoded by 1169393.3.2657_17.peg.
- GMP + H2O → Guanosine + phosphate in the cytosol. 5-Nucleotidase (GMP) (EC 3.1.3.5), encoded by WKA_RS19970 or WKA_RS02945 or WKA_RS02935 or WKA_RS02950.
- Guanosine + H2O → Guanine + D-ribose in the cytosol. Guanosine ribohydrolase (EC 3.2.2.1), encoded by WKA_RS22215 or WKA_RS22220 or WKA_RS11855.
- ATP + Guanosine → ADP + GMP + H+ in the cytosol. guanosine kinase (EC 2.7.1.73), encoded by WKA_RS19985.
- Guanosine + H2O + H+ ⇌ Ammonium + xanthosine in the cytosol. Guanosine Aminohydrolase (EC 3.5.4.15), encoded by WKA_RS12495.
- H2O + xanthosine → D-ribose + Xanthine in the cytosol. Xanthosine hydrolase (EC 3.2.2.8), encoded by WKA_RS22215 or WKA_RS22220 or WKA_RS11855.
- H2O + Xanthosine 5-phosphate → phosphate + xanthosine in the cytosol. 5-Nucleotidase (XMP) (EC 3.1.3.5), encoded by WKA_RS02935 or WKA_RS02950 or WKA_RS19970 or WKA_RS02945.
- ADP + Reduced thioredoxin → dADP + H2O + Oxidized thioredoxin in the cytosol. Ribonucleoside-Diphosphate Reductase (ADP) (EC 1.17.4.1), encoded by WKA_RS11495 or (WKA_RS09725 and WKA_RS09735 and WKA_RS09730) or WKA_RS11500.
- GDP + Reduced thioredoxin → dGDP + H2O + Oxidized thioredoxin in the cytosol. Ribonucleoside-Diphosphate Reductase (GDP) (EC 1.17.4.1), encoded by WKA_RS11495 or (WKA_RS09730 and WKA_RS09725 and WKA_RS09735) or WKA_RS11500.
- Reduced thioredoxin + UDP → dUDP + H2O + Oxidized thioredoxin in the cytosol. Ribonucleoside-Diphosphate Reductase (UDP) (EC 1.17.4.1), encoded by WKA_RS11495 or (WKA_RS09730 and WKA_RS09735 and WKA_RS09725) or WKA_RS11500.
- ATP + Reduced thioredoxin → dATP + H2O + Oxidized thioredoxin in the cytosol. ribonucleoside-triphosphate reductase (ATP) (EC 1.17.4.2), encoded by WKA_RS01280.
- GTP + Reduced thioredoxin → dGTP + H2O + Oxidized thioredoxin in the cytosol. ribonucleoside-triphosphate reductase (GTP) (EC 1.17.4.2), encoded by WKA_RS01280.
- ATP + H+ + sulfate → 5-adenylyl sulfate(2-) + Diphosphate in the cytosol. Sulfate Adenylyltransferase (EC 2.7.7.4), encoded by 1169393.3.2869_9.peg or 1169393.3.2870_10.peg.
- 5-adenylyl sulfate(2-) + ATP → ADP + H+ + Phosphoadenosine phosphosulfate in the cytosol. Adenylyl-Sulfate Kinase (EC 2.7.1.25), encoded by 1169393.3.2868.peg.
- ATP + Thymidine → ADP + dTMP + H+ in the cytosol. Thymidine Kinase (ATP:Thymidine) (EC 2.7.1.145, 2.7.1.21), encoded by (WP_000068076.1 or WKA_RS16335) or WP_001173653.1.
- ATP + UMP ⇌ ADP + UDP in the cytosol. UMP Kinase (EC 2.7.4.14, 2.7.4.22, 2.7.4.4), encoded by (WP_001313630.1 or WKA_RS20000) or (WKA_RS02025 or WKA_RS04560 or WP_001295237.1).
- Cytidine + ITP(3-) → CMP + H+ + IDP(3-) in the cytosol. ITPcytidine 5-phosphotransferase (EC 2.7.4.14), encoded by (WP_000125016.1 or WKA_RS18145) or (WKA_RS09110 or WP_000808349.1).
- ATP + IDP(3-) ⇌ ADP + ITP(3-) in the cytosol. Nucleoside-Diphosphate Kinase (ATP:IDP) (EC 2.7.4.6), encoded by WKA_RS10275 or WP_000963841.1.

Genes: WKA_RS01385, WP_001065677.1, WKA_RS04345, 1169393.3.626_17.peg, WP_001313630.1, WKA_RS20000, WKA_RS03720, WP_000281692.1, WKA_RS07605, WKA_RS21840, WP_001269525.1, WKA_RS07710, WP_000917117.1, 1169393.3.2868.peg, 1169393.3.4499.peg, WP_001060232.1, WKA_RS12930, WKA_RS22105, WKA_RS01380, WKA_RS07720, WKA_RS09215, WKA_RS07065, WP_000207680.1, WKA_RS12305, WP_001295424.1, WKA_RS09110, WP_000808349.1, WP_000125016.1, WKA_RS18145, WKA_RS14825, WP_000567511.1, WP_001234777.1, WKA_RS12310, WP_001295237.1, WKA_RS04560, WKA_RS02025, WKA_RS17315, WP_001257013.1, WP_000068076.1, WKA_RS16335, WP_001173653.1, WKA_RS22450, WP_000224879.1, WP_000283878.1, 1169393.3.225.peg, 1169393.3.2657_17.peg, WKA_RS22215, WKA_RS22220, WKA_RS11855, WKA_RS19985, WKA_RS03855, WP_000535977.1, WKA_RS08765, WKA_RS08760, WKA_RS08755, 1169393.3.2656_19.peg, WKA_RS10275, WP_000963841.1, 1169393.3.2670_16.peg, WKA_RS02935, WKA_RS02950, WKA_RS19970, WKA_RS02945, WP_000057086.1, WKA_RS09205, WKA_RS04550, WKA_RS10745, WKA_RS11495, WKA_RS09725, WKA_RS09735, WKA_RS09730, WKA_RS11500, WKA_RS01280, 1169393.3.2869_9.peg, 1169393.3.2870_10.peg, 1169393.3.2968_20.peg, WKA_RS12495